One subsystem of comModel (ruirnunes/MicrobialCommunity), a genome-scale metabolic model of an organism or community that the file does not name: 5 reactions and 8 genes.
The model file names no subsystems; reactions are grouped by the subsystem or pathway that their identifiers have in BiGG, VMH, KEGG or MetaCyc, so a group may be only a fragment of its pathway.

1. NADPH + H+ + Acetoacetyl-[acp] => NADP+ + (3R)-3-Hydroxyacyl-[acyl-carrier protein]
   C00005_NADPH + C05744_Acetoacetyl-[acp] + C00080_H+ -> C00006_NADP+ + C01271_(3R)-3-Hydroxyacyl-[acyl-carrier protein]  (cytoplasmic)
   Genes: Atc_1018_acaldus

2. (3R)-3-Hydroxyacyl-[acyl-carrier protein] => trans-2,3-Dehydroacyl-[acyl-carrier protein] + H2O
   C01271_(3R)-3-Hydroxyacyl-[acyl-carrier protein] -> C00693_trans-2,3-Dehydroacyl-[acyl-carrier protein] + C00001  (cytoplasmic)
   Genes: Atc_0852_acaldus

3. 3-Oxoacyl-[acyl-carrier protein] + NADPH + H+ => (3R)-3-Hydroxyacyl-[acyl-carrier protein] + NADP+
   C00005_NADPH + C00685_3-Oxoacyl-[acyl-carrier protein] + C00080_H+ -> C00006_NADP+ + C01271_(3R)-3-Hydroxyacyl-[acyl-carrier protein]  (cytoplasmic)
   Genes: Atc_1016_acaldus or Atc_1440_acaldus

4. (3R)-3-Hydroxyacyl-[acyl-carrier protein] + NADP+ <=> 3-Oxoacyl-[acyl-carrier protein] + NADPH + H+
   C00006_NADP+ + C01271_(3R)-3-Hydroxyacyl-[acyl-carrier protein] <-> C00005_NADPH + C00685_3-Oxoacyl-[acyl-carrier protein] + C00080_H+  (cytoplasmic)
   Genes: Afer_1087_aferrooxidans or Afer_1444_aferrooxidans or Afer_1630_aferrooxidans

5. (3R)-3-Hydroxyacyl-[acyl-carrier protein] <=> trans-2,3-Dehydroacyl-[acyl-carrier protein] + H2O
   C01271_(3R)-3-Hydroxyacyl-[acyl-carrier protein] <-> C00693_trans-2,3-Dehydroacyl-[acyl-carrier protein] + C00001  (cytoplasmic)
   Genes: Afer_1728_aferrooxidans

Subsystem: fatty acid elongation -- saturated